Ubiquinone and other terpenoid-quinone biosynthesis in Streptococcus equi subsp. equi
Subsystem of 148942.549 (emmamglass/PATHGENN), a genome-scale metabolic model of Streptococcus equi subsp. equi. It holds 6 reactions and 5 genes.
The model file names no subsystems; reactions are grouped by the subsystem or pathway that their identifiers have in BiGG, VMH, KEGG or MetaCyc, so a group may be only a fragment of its pathway.
The model names genes by KEGG entries, such as barb:AOA66_0838. These are probably homologs, not this organism's own genes.

1. Tyrosine Transaminase (rxn37937_c), EC 2.6.1.1, 2.6.1.5, 2.6.1.57
   L-Tyrosine + 2-Oxoglutarate <-> p-hydroxyphenylpyruvate + L-Glutamate  (cytosol)
   Genes: barb:AOA66_0838 or mdv:C5Q96_00430

2. R05614 (rxn32357_c), EC 2.1.1.64
   2-Octaprenyl-3-methyl-5-hydroxy-6-methoxy-1,4-benzoquinone + S-Adenosyl-L-methionine <-> Ubiquinone-8 + S-Adenosyl-homocysteine + 3 H+  (cytosol)
   Genes: ljr:NCTC11533_01641 or bhan:CGC63_11090

3. S-Adenosyl-L-Methionine:3-(All-Trans-Octaprenyl)Benzene-1,2-Diol 2-O-Methyltransferase (rxn03395_c), EC 2.1.1.222
   2-Octaprenyl-6-hydroxyphenol + S-Adenosyl-L-methionine <-> 2-Octaprenyl-6-methoxyphenol + S-Adenosyl-homocysteine + H+  (cytosol)
   Genes: ljr:NCTC11533_01641 or bhan:CGC63_11090

4. S-Adenosyl-L-Methionine:3-Polyprenylcatechol 1-O-Methyltransferase; (rxn33220_c), EC 2.1.1.-, 2.1.1.222
   3-Polyprenylcatechol + S-Adenosyl-L-methionine <-> 2-Polyprenyl-6-methoxyphenol + S-Adenosyl-homocysteine + H+  (cytosol)
   Genes: ljr:NCTC11533_01641 or bhan:CGC63_11090

5. R08781 (rxn15785_c), EC 2.1.1.114, 2.1.1.64
   2-Polyprenyl-3-methyl-5-hydroxy-6-methoxy-1,4-benzoquinone + S-Adenosyl-L-methionine <-> Q + S-Adenosyl-homocysteine  (cytosol)
   Genes: ljr:NCTC11533_01641 or bhan:CGC63_11090

6. R07501 (rxn23797_c), EC 2.1.1.-, 2.1.1.295
   2-Methyl-6-phytylquinol + S-Adenosyl-L-methionine -> 2,3-Dimethyl-5-phytylquinol + S-Adenosyl-homocysteine + H+  (cytosol)
   Genes: cps:CPS_3306